One subsystem of AGORA2 Lactobacillus reuteri MM2 3, a genome-scale metabolic model of Lactobacillus reuteri MM2 3, version 2.01: 10 reactions and 9 genes.
Reactions are grouped by the subsystem they have in other AGORA2 strains.

- ATP + NAD+ -> ADP + H+ + NADP+ in the cytoplasm. NAD Kinase (EC 2.7.1.23), encoded by 585517.3.peg.1870.
- dTTP + NAD+ -> dTDP + H+ + NADP+ in the cytoplasm. NAD kinase (dTTP) (EC 2.7.1.23), encoded by 585517.3.peg.1870.
- phosphate + N-Ribosylnicotinamide <-> H+ + Nicotinamide + alpha-D-Ribose 1-phosphate in the cytoplasm. Purine-Nucleoside Phosphorylase (EC 2.4.2.-, 2.4.2.1), encoded by 585517.3.peg.518.
- H2O + Nicotinamide -> Nicotinate + Ammonium in the cytoplasm. nicotinamidase (EC 3.5.1.19), encoded by 585517.3.peg.1542.
- H+ + Nicotinate + 5-Phospho-alpha-D-ribose 1-diphosphate -> Nicotinate D-ribonucleotide + Diphosphate in the cytoplasm. NAPRTase (EC 2.4.2.11), encoded by 585517.3.peg.1064 or 585517.3.peg.1541.
- ATP + H+ + Nicotinate D-ribonucleotide -> Deamino-NAD+ + Diphosphate in the cytoplasm. Nicotinate-Nucleotide Adenylyltransferase (EC 2.7.7.1, 2.7.7.18), encoded by 585517.3.peg.1735.
- ATP + Deamino-NAD+ + Ammonium -> AMP + H+ + NAD+ + Diphosphate in the cytoplasm. NAD synthase (nh3) (EC 6.3.1.5, 6.3.5.1), encoded by 585517.3.peg.1063.
- 5,6-Dimethylbenzimidazole + Nicotinate D-ribonucleotide -> N1-(5-Phospho-alpha-D-ribosyl)-5,6-dimethylbenzimidazole + H+ + Nicotinate in the cytoplasm. Nicotinate-nucleotide dimethylbenzimidazole phosphoribosyltransferase (EC 2.4.2.21), encoded by 585517.3.peg.153.
- H+ + Nicotinate + alpha-D-Ribose 1-phosphate <-> Nicotinate D-ribonucleoside + phosphate in the cytoplasm. nucleotide phosphatase (EC 2.4.2.1), encoded by 585517.3.peg.518.
- H2O + Nicotinate D-ribonucleotide -> Nicotinate D-ribonucleoside + phosphate in the cytoplasm. Nicotinate D-Ribonucleotide Phosphohydrolase (EC 3.1.3.-, 3.1.3.5), encoded by 585517.3.peg.1457.

Genes: 585517.3.peg.1870, 585517.3.peg.1063, 585517.3.peg.1064, 585517.3.peg.1541, 585517.3.peg.1542, 585517.3.peg.1735, 585517.3.peg.153, 585517.3.peg.518, 585517.3.peg.1457

Subsystem: NAD metabolism